One subsystem of bg11-EX_photon_e:478.046-control_9h_30Context_Model (extrevaro/e-merlin), a genome-scale metabolic model of an organism or community that the file does not name: 16 reactions and 12 genes.
The model file names no subsystems; reactions are grouped by the subsystem or pathway that their identifiers have in BiGG, VMH, KEGG or MetaCyc, so a group may be only a fragment of its pathway.

reaction | equation | compartment | EC | gene rule | PMID
Acetolactate synthase | H+ + 2 Pyruvate -> CO2 + (S)-2-Acetolactate | cytosol | 2.2.1.6 | SGL_RS09105 and SGL_RS09150 and SGL_RS13860 | -
Ketol-acid reductoisomerase (2,3-dihydroxy-3-methylbutanoate) | H+ + NADPH + (S)-2-Acetolactate -> NADP+ + (R)-2,3-Dihydroxy-3-methylbutanoate | cytosol | 1.1.1.383, 1.1.1.86 | SGL_RS17215 | -
Dihydroxy-acid dehydratase (2,3-dihydroxy-3-methylbutanoate) | (R)-2,3-Dihydroxy-3-methylbutanoate -> H2O + 3-Methyl-2-oxobutanoate | cytosol | 4.2.1.9 | SGL_RS18015 | -
2-isopropylmalate synthase | H2O + Acetyl-CoA + 3-Methyl-2-oxobutanoate -> H+ + CoA + 3-Carboxy-3-hydroxy-4-methylpentanoate | cytosol | 2.3.3.13 | SGL_RS11140 or SGL_RS12850 | -
2-isopropylmalate hydratase | H2O + 2-Isopropylmaleate <-> 3-Carboxy-3-hydroxy-4-methylpentanoate | cytosol | 4.2.1.33 | SGL_RS10800 and SGL_RS17620 | -
Valine transaminase | 2-Oxoglutarate + L-Valine <-> L-Glutamate + 3-Methyl-2-oxobutanoate | cytosol | 2.6.1.42, 2.6.1.6 | SGL_RS16510 | -
Isoleucine transaminase | 2-Oxoglutarate + L-Isoleucine <-> L-Glutamate + (S)-3-Methyl-2-oxopentanoate | cytosol | 2.6.1.42 | SGL_RS16510 | -
Leucine transaminase (irreversible) | L-Glutamate + 4-Methyl-2-oxopentanoate -> 2-Oxoglutarate + L-Leucine | cytosol | 2.6.1.42, 2.6.1.6, 2.6.1.67 | SGL_RS16510 | -
Leucine transaminase | 2-Oxoglutarate + L-Leucine <-> L-Glutamate + 4-Methyl-2-oxopentanoate | cytosol | 2.6.1.42, 2.6.1.6, 2.6.1.67 | SGL_RS16510 | -
3-isopropylmalate dehydrogenase | NAD+ + 3-Carboxy-2-hydroxy-4-methylpentanoate -> H+ + NADH + 3-Carboxy-4-methyl-2-oxopentanoate | cytosol | 1.1.1.85 | SGL_RS09375 | -
2-Oxo-4-methyl-3-carboxypentanoate decarboxylation | H+ + 3-Carboxy-4-methyl-2-oxopentanoate -> CO2 + 4-Methyl-2-oxopentanoate | cytosol | 1.1.1.85 | - | -
3-isopropylmalate dehydratase | 3-Carboxy-2-hydroxy-4-methylpentanoate <-> H2O + 2-Isopropylmaleate | cytosol | 4.2.1.33 | SGL_RS10800 and SGL_RS17620 | -
L-threonine deaminase | L-Threonine -> Ammonium + 2-Oxobutanoate | cytosol | 4.3.1.19 | SGL_RS06140 | -
2-aceto-2-hydroxybutanoate synthase | H+ + Pyruvate + 2-Oxobutanoate -> CO2 + (S)-2-Aceto-2-hydroxybutanoate | cytosol | 2.2.1.6 | SGL_RS09105 and SGL_RS09150 and SGL_RS13860 | -
Ketol-acid reductoisomerase (2-Acetolactate) | H+ + NADPH + (S)-2-Aceto-2-hydroxybutanoate -> NADP+ + (R)-2,3-Dihydroxy-3-methylpentanoate | cytosol | 1.1.1.86 | SGL_RS17215 | -
Dihydroxy-acid dehydratase (2,3-dihydroxy-3-methylpentanoate) | (R)-2,3-Dihydroxy-3-methylpentanoate -> H2O + (S)-3-Methyl-2-oxopentanoate | cytosol | 4.2.1.9 | SGL_RS18015 | -

Subsystem: Valine, leucine, and isoleucine metabolism